One subsystem of Shewanella_baltica_S4_bc04_testmultiplegenomes (TheMEMOLab/SalmonMicrobialGenomeAtlas_SMGA), a genome-scale metabolic model of Shewanella baltica: 6 reactions and 21 genes.
The model file names no subsystems; reactions are grouped by the subsystem or pathway that their identifiers have in BiGG, VMH, KEGG or MetaCyc, so a group may be only a fragment of its pathway.

1. glutathione NADP plus oxidoreductase, EC 1.6.4.2, 1.8.1.7
   NADP+ + 2 Reduced glutathione → H+ + NADPH + Oxidized glutathione  (cytosol)
   Genes: Shewanella_baltica_S4_bc04__testmultiplegenomes.RAST.CDS.5804

2. glutathione hydrogen peroxide oxidoreductase, EC 1.11.1.9
   Hydrogen peroxide + 2 Reduced glutathione → 2 H2O + Oxidized glutathione  (cytosol)
   Genes: Shewanella_baltica_S4_bc04__testmultiplegenomes.RAST.CDS.4103 or Shewanella_baltica_S4_bc04__testmultiplegenomes.RAST.CDS.1788

3. glutathione gamma glutamylaminopeptidase, EC 2.3.2.2, 3.4.19.13
   H2O + Reduced glutathione ⇌ L-Glutamate + Cys Gly  (cytosol)
   Genes: Shewanella_baltica_S4_bc04__testmultiplegenomes.RAST.CDS.950 or Shewanella_baltica_S4_bc04__testmultiplegenomes.RAST.CDS.2302 or Shewanella_baltica_S4_bc04__testmultiplegenomes.RAST.CDS.2303 or Shewanella_baltica_S4_bc04__testmultiplegenomes.RAST.CDS.951

4. L cysteinylglycine dipeptidase, EC 3.4.11.1, 3.4.11.2, 3.4.11.23
   H2O + Cys Gly ⇌ Glycine + L-Cysteine  (cytosol)
   Genes: Shewanella_baltica_S4_bc04__testmultiplegenomes.RAST.CDS.3963 or (Shewanella_baltica_S4_bc04__testmultiplegenomes.RAST.CDS.3246 or Shewanella_baltica_S4_bc04__testmultiplegenomes.RAST.CDS.3146) or (Shewanella_baltica_S4_bc04__testmultiplegenomes.RAST.CDS.2613 or Shewanella_baltica_S4_bc04__testmultiplegenomes.RAST.CDS.1244 or Shewanella_baltica_S4_bc04__testmultiplegenomes.RAST.CDS.1245) or (Shewanella_baltica_S4_bc04__testmultiplegenomes.RAST.CDS.1201 or Shewanella_baltica_S4_bc04__testmultiplegenomes.RAST.CDS.4201) or (Shewanella_baltica_S4_bc04__testmultiplegenomes.RAST.CDS.3146 or Shewanella_baltica_S4_bc04__testmultiplegenomes.RAST.CDS.3246) or (Shewanella_baltica_S4_bc04__testmultiplegenomes.RAST.CDS.4794 or Shewanella_baltica_S4_bc04__testmultiplegenomes.RAST.CDS.4793)

5. L glutamate L cysteine gamma ligase ADP forming, EC 6.3.2.2
   ATP + L-Glutamate + L-Cysteine → H+ + ADP + Phosphate + Gamma-L-Glutamyl-L-cysteine  (cytosol)
   Genes: Shewanella_baltica_S4_bc04__testmultiplegenomes.RAST.CDS.4434 or Shewanella_baltica_S4_bc04__testmultiplegenomes.RAST.CDS.4433

6. gamma L glutamyl L cysteine glycine ligase ADP forming, EC 6.3.2.3
   ATP + Glycine + Gamma-L-Glutamyl-L-cysteine → H+ + ADP + Phosphate + Reduced glutathione  (cytosol)
   Genes: Shewanella_baltica_S4_bc04__testmultiplegenomes.RAST.CDS.4851 or Shewanella_baltica_S4_bc04__testmultiplegenomes.RAST.CDS.4850

Subsystem: Glutathione metabolism